Reactions with no subsystem in Xenorhabdus nematophila (strain ATCC 19061 / DSM 3370 / LMG 1036 / NCIB 9965 / AN6) (part 6 of 6)
Subsystem of Path2Models BMID000000141223, a genome-scale metabolic model of Xenorhabdus nematophila (strain ATCC 19061 / DSM 3370 / LMG 1036 / NCIB 9965 / AN6). It holds 776 reactions and 898 genes.

- double-stranded DNA <=> a 5'-phosphooligonucleotide in the intracellular. MNXR63859_i (EC 3.1.11.5), encoded by MetaCyc_GHY4_4015_MONOMER or MetaCyc_GHY4_4016_MONOMER or MetaCyc_GHY4_4018_MONOMER.
- an AP(apurinic or apyrimidinic) site created by glycosylic bond cleavage <=> a damaged DNA (purine or pyrimidine) in the intracellular. MNXR24139_i (EC 3.2.2.23), encoded by MetaCyc_GHY4_163_MONOMER.
- a cis-Δ3-decenoyl-[acp] <=> a trans-Δ2-decenoyl-[acp] in the intracellular. MNXR20037_i (EC 5.3.3.14), encoded by MetaCyc_GHY4_1605_MONOMER.
- H(+) + D-glycero-beta-D-manno-heptose 1,7-bisphosphate + ADP <=> D-glycero-D-manno-heptose 7-phosphate + ATP in the intracellular. MNXR58824_i (EC 2.7.1.167), encoded by MetaCyc_GHY4_4064_MONOMER.
- sedoheptulose 7-phosphate(2-) <=> D-glycero-D-manno-heptose 7-phosphate in the intracellular. D-glycero-beta-D-manno-heptose-7-phosphate aldose-ketose-isomerase (EC 5.3.1.28), encoded by MetaCyc_GHY4_3029_MONOMER or MetaCyc_GHY4_4140_MONOMER.
- H(+) + serine zwitterion + phosphate <=> H(+) + O-phosphonatooxyserine(2-) + H2O in the intracellular. MNXR56429_i (EC 3.1.3.3), encoded by MetaCyc_GHY4_3727_MONOMER.
- an insertion sequence element IS30 <=> an insertion sequence IS30 with integrated transposon in the intracellular. MNXR24206_i (EC 2.7.7.-), encoded by MetaCyc_GHY4_4628_MONOMER or MetaCyc_GHY4_4637_MONOMER or MetaCyc_GHY4_4696_MONOMER or MetaCyc_GHY4_4699_MONOMER or MetaCyc_GHY4_4704_MONOMER or MetaCyc_GHY4_4705_MONOMER or MetaCyc_GHY4_4713_MONOMER or MetaCyc_GHY4_4714_MONOMER or MetaCyc_GHY4_4725_MONOMER or MetaCyc_GHY4_4743_MONOMER or MetaCyc_GHY4_4746_MONOMER or MetaCyc_GHY4_4762_MONOMER or MetaCyc_GHY4_4763_MONOMER or MetaCyc_GHY4_16_MONOMER or MetaCyc_GHY4_69_MONOMER or MetaCyc_GHY4_70_MONOMER or MetaCyc_GHY4_96_MONOMER or MetaCyc_GHY4_123_MONOMER or MetaCyc_GHY4_129_MONOMER or MetaCyc_GHY4_165_MONOMER or MetaCyc_GHY4_198_MONOMER or MetaCyc_GHY4_228_MONOMER or MetaCyc_GHY4_249_MONOMER or MetaCyc_GHY4_253_MONOMER or MetaCyc_GHY4_254_MONOMER or MetaCyc_GHY4_255_MONOMER or MetaCyc_GHY4_257_MONOMER or MetaCyc_GHY4_312_MONOMER or MetaCyc_GHY4_533_MONOMER or MetaCyc_GHY4_551_MONOMER or MetaCyc_GHY4_552_MONOMER or MetaCyc_GHY4_563_MONOMER or MetaCyc_GHY4_564_MONOMER or MetaCyc_GHY4_572_MONOMER or MetaCyc_GHY4_581_MONOMER or MetaCyc_GHY4_584_MONOMER or MetaCyc_GHY4_594_MONOMER or MetaCyc_GHY4_595_MONOMER or MetaCyc_GHY4_598_MONOMER or MetaCyc_GHY4_600_MONOMER or MetaCyc_GHY4_605_MONOMER or MetaCyc_GHY4_606_MONOMER or MetaCyc_GHY4_687_MONOMER or MetaCyc_GHY4_688_MONOMER or MetaCyc_GHY4_703_MONOMER or MetaCyc_GHY4_709_MONOMER or MetaCyc_GHY4_722_MONOMER or MetaCyc_GHY4_726_MONOMER or MetaCyc_GHY4_729_MONOMER or MetaCyc_GHY4_735_MONOMER or MetaCyc_GHY4_736_MONOMER or MetaCyc_GHY4_742_MONOMER or MetaCyc_GHY4_743_MONOMER or MetaCyc_GHY4_781_MONOMER or MetaCyc_GHY4_782_MONOMER or MetaCyc_GHY4_783_MONOMER or MetaCyc_GHY4_784_MONOMER or MetaCyc_GHY4_785_MONOMER or MetaCyc_GHY4_786_MONOMER or MetaCyc_GHY4_811_MONOMER or MetaCyc_GHY4_812_MONOMER or MetaCyc_GHY4_813_MONOMER or MetaCyc_GHY4_837_MONOMER or MetaCyc_GHY4_838_MONOMER or MetaCyc_GHY4_839_MONOMER or MetaCyc_GHY4_840_MONOMER or MetaCyc_GHY4_841_MONOMER or MetaCyc_GHY4_847_MONOMER or MetaCyc_GHY4_848_MONOMER or MetaCyc_GHY4_854_MONOMER or MetaCyc_GHY4_855_MONOMER or MetaCyc_GHY4_869_MONOMER or MetaCyc_GHY4_875_MONOMER or MetaCyc_GHY4_876_MONOMER or MetaCyc_GHY4_877_MONOMER or MetaCyc_GHY4_921_MONOMER or MetaCyc_GHY4_942_MONOMER or MetaCyc_GHY4_966_MONOMER or MetaCyc_GHY4_1014_MONOMER or MetaCyc_GHY4_1016_MONOMER or MetaCyc_GHY4_1021_MONOMER or MetaCyc_GHY4_1022_MONOMER or MetaCyc_GHY4_1025_MONOMER or MetaCyc_GHY4_1026_MONOMER or MetaCyc_GHY4_1121_MONOMER or MetaCyc_GHY4_1172_MONOMER or MetaCyc_GHY4_1180_MONOMER or MetaCyc_GHY4_1219_MONOMER or MetaCyc_GHY4_1482_MONOMER or MetaCyc_GHY4_1483_MONOMER or MetaCyc_GHY4_1612_MONOMER or MetaCyc_GHY4_1614_MONOMER or MetaCyc_GHY4_1641_MONOMER or MetaCyc_GHY4_1645_MONOMER or MetaCyc_GHY4_1646_MONOMER or MetaCyc_GHY4_1669_MONOMER or MetaCyc_GHY4_1673_MONOMER or MetaCyc_GHY4_1744_MONOMER or MetaCyc_GHY4_1746_MONOMER or MetaCyc_GHY4_1753_MONOMER or MetaCyc_GHY4_1756_MONOMER or MetaCyc_GHY4_1758_MONOMER or MetaCyc_GHY4_1759_MONOMER or MetaCyc_GHY4_1775_MONOMER or MetaCyc_GHY4_1776_MONOMER or MetaCyc_GHY4_1777_MONOMER or MetaCyc_GHY4_1780_MONOMER or MetaCyc_GHY4_1781_MONOMER or MetaCyc_GHY4_1782_MONOMER or MetaCyc_GHY4_1787_MONOMER or MetaCyc_GHY4_1788_MONOMER or MetaCyc_GHY4_1793_MONOMER or MetaCyc_GHY4_1805_MONOMER or MetaCyc_GHY4_1806_MONOMER or MetaCyc_GHY4_1807_MONOMER or MetaCyc_GHY4_1809_MONOMER or MetaCyc_GHY4_1812_MONOMER or MetaCyc_GHY4_1815_MONOMER or MetaCyc_GHY4_1818_MONOMER or MetaCyc_GHY4_1820_MONOMER or MetaCyc_GHY4_1861_MONOMER or MetaCyc_GHY4_1902_MONOMER or MetaCyc_GHY4_1903_MONOMER or MetaCyc_GHY4_1908_MONOMER or MetaCyc_GHY4_1911_MONOMER or MetaCyc_GHY4_1912_MONOMER or MetaCyc_GHY4_1917_MONOMER or MetaCyc_GHY4_1961_MONOMER or MetaCyc_GHY4_1962_MONOMER or MetaCyc_GHY4_1978_MONOMER or MetaCyc_GHY4_1979_MONOMER or MetaCyc_GHY4_1990_MONOMER or MetaCyc_GHY4_1991_MONOMER or MetaCyc_GHY4_1993_MONOMER or MetaCyc_GHY4_1994_MONOMER or MetaCyc_GHY4_1996_MONOMER or MetaCyc_GHY4_2000_MONOMER or MetaCyc_GHY4_2005_MONOMER or MetaCyc_GHY4_2015_MONOMER or MetaCyc_GHY4_2018_MONOMER or MetaCyc_GHY4_2024_MONOMER or MetaCyc_GHY4_2044_MONOMER or MetaCyc_GHY4_2047_MONOMER or MetaCyc_GHY4_2048_MONOMER or MetaCyc_GHY4_2053_MONOMER or MetaCyc_GHY4_2089_MONOMER or MetaCyc_GHY4_2090_MONOMER or MetaCyc_GHY4_2092_MONOMER or MetaCyc_GHY4_2093_MONOMER or MetaCyc_GHY4_2094_MONOMER or MetaCyc_GHY4_2097_MONOMER or MetaCyc_GHY4_2170_MONOMER or MetaCyc_GHY4_2178_MONOMER or MetaCyc_GHY4_2180_MONOMER or MetaCyc_GHY4_2216_MONOMER or MetaCyc_GHY4_2219_MONOMER or MetaCyc_GHY4_2281_MONOMER or MetaCyc_GHY4_2284_MONOMER or MetaCyc_GHY4_2291_MONOMER or MetaCyc_GHY4_2328_MONOMER or MetaCyc_GHY4_2330_MONOMER or MetaCyc_GHY4_2345_MONOMER or MetaCyc_GHY4_2346_MONOMER or MetaCyc_GHY4_2347_MONOMER or MetaCyc_GHY4_2355_MONOMER or MetaCyc_GHY4_2378_MONOMER or MetaCyc_GHY4_2390_MONOMER or MetaCyc_GHY4_2391_MONOMER or MetaCyc_GHY4_2392_MONOMER or MetaCyc_GHY4_2393_MONOMER or MetaCyc_GHY4_2394_MONOMER or MetaCyc_GHY4_2395_MONOMER or MetaCyc_GHY4_2396_MONOMER or MetaCyc_GHY4_2397_MONOMER or MetaCyc_GHY4_2402_MONOMER or MetaCyc_GHY4_2403_MONOMER or MetaCyc_GHY4_2418_MONOMER or MetaCyc_GHY4_2497_MONOMER or MetaCyc_GHY4_2498_MONOMER or MetaCyc_GHY4_2530_MONOMER or MetaCyc_GHY4_2532_MONOMER or MetaCyc_GHY4_2533_MONOMER or MetaCyc_GHY4_2537_MONOMER or MetaCyc_GHY4_2550_MONOMER or MetaCyc_GHY4_2556_MONOMER or MetaCyc_GHY4_2590_MONOMER or MetaCyc_GHY4_2591_MONOMER or MetaCyc_GHY4_2603_MONOMER or MetaCyc_GHY4_2604_MONOMER or MetaCyc_GHY4_2634_MONOMER or MetaCyc_GHY4_2637_MONOMER or MetaCyc_GHY4_2639_MONOMER or MetaCyc_GHY4_2740_MONOMER or MetaCyc_GHY4_2820_MONOMER or MetaCyc_GHY4_2835_MONOMER or MetaCyc_GHY4_2856_MONOMER or MetaCyc_GHY4_2857_MONOMER or MetaCyc_GHY4_2858_MONOMER or MetaCyc_GHY4_2862_MONOMER or MetaCyc_GHY4_2867_MONOMER or MetaCyc_GHY4_2906_MONOMER or MetaCyc_GHY4_2918_MONOMER or MetaCyc_GHY4_2919_MONOMER or MetaCyc_GHY4_2921_MONOMER or MetaCyc_GHY4_2924_MONOMER or MetaCyc_GHY4_2927_MONOMER or MetaCyc_GHY4_2928_MONOMER or MetaCyc_GHY4_2929_MONOMER or MetaCyc_GHY4_2932_MONOMER or MetaCyc_GHY4_2977_MONOMER or MetaCyc_GHY4_2978_MONOMER or MetaCyc_GHY4_2980_MONOMER or MetaCyc_GHY4_2981_MONOMER or MetaCyc_GHY4_2983_MONOMER or MetaCyc_GHY4_2984_MONOMER or MetaCyc_GHY4_2988_MONOMER or MetaCyc_GHY4_2989_MONOMER or MetaCyc_GHY4_2991_MONOMER or MetaCyc_GHY4_2992_MONOMER or MetaCyc_GHY4_2999_MONOMER or MetaCyc_GHY4_3000_MONOMER or MetaCyc_GHY4_3001_MONOMER or MetaCyc_GHY4_3004_MONOMER or MetaCyc_GHY4_3005_MONOMER or MetaCyc_GHY4_3018_MONOMER or MetaCyc_GHY4_3118_MONOMER or MetaCyc_GHY4_3120_MONOMER or MetaCyc_GHY4_3121_MONOMER or MetaCyc_GHY4_3122_MONOMER or MetaCyc_GHY4_3123_MONOMER or MetaCyc_GHY4_3125_MONOMER or MetaCyc_GHY4_3139_MONOMER or MetaCyc_GHY4_3186_MONOMER or MetaCyc_GHY4_3187_MONOMER or MetaCyc_GHY4_3218_MONOMER or MetaCyc_GHY4_3219_MONOMER or MetaCyc_GHY4_3226_MONOMER or MetaCyc_GHY4_3227_MONOMER or MetaCyc_GHY4_3229_MONOMER or MetaCyc_GHY4_3230_MONOMER or MetaCyc_GHY4_3232_MONOMER or MetaCyc_GHY4_3233_MONOMER or MetaCyc_GHY4_3249_MONOMER or MetaCyc_GHY4_3253_MONOMER or MetaCyc_GHY4_3321_MONOMER or MetaCyc_GHY4_3322_MONOMER or MetaCyc_GHY4_3330_MONOMER or MetaCyc_GHY4_3408_MONOMER or MetaCyc_GHY4_3409_MONOMER or MetaCyc_GHY4_3445_MONOMER or MetaCyc_GHY4_3463_MONOMER or MetaCyc_GHY4_3464_MONOMER or MetaCyc_GHY4_3491_MONOMER or MetaCyc_GHY4_3505_MONOMER or MetaCyc_GHY4_3560_MONOMER or MetaCyc_GHY4_3561_MONOMER or MetaCyc_GHY4_3562_MONOMER or MetaCyc_GHY4_3600_MONOMER or MetaCyc_GHY4_3601_MONOMER or MetaCyc_GHY4_3602_MONOMER or MetaCyc_GHY4_3603_MONOMER or MetaCyc_GHY4_3604_MONOMER or MetaCyc_GHY4_3605_MONOMER or MetaCyc_GHY4_3610_MONOMER or MetaCyc_GHY4_3611_MONOMER or MetaCyc_GHY4_3629_MONOMER or MetaCyc_GHY4_3630_MONOMER or MetaCyc_GHY4_3655_MONOMER or MetaCyc_GHY4_3656_MONOMER or MetaCyc_GHY4_3660_MONOMER or MetaCyc_GHY4_3666_MONOMER or MetaCyc_GHY4_3667_MONOMER or MetaCyc_GHY4_3668_MONOMER or MetaCyc_GHY4_3685_MONOMER or MetaCyc_GHY4_3724_MONOMER or MetaCyc_GHY4_3739_MONOMER or MetaCyc_GHY4_3742_MONOMER or MetaCyc_GHY4_3751_MONOMER or MetaCyc_GHY4_3785_MONOMER or MetaCyc_GHY4_3787_MONOMER or MetaCyc_GHY4_3794_MONOMER or MetaCyc_GHY4_3796_MONOMER or MetaCyc_GHY4_3797_MONOMER or MetaCyc_GHY4_3799_MONOMER or MetaCyc_GHY4_3802_MONOMER or MetaCyc_GHY4_3887_MONOMER or MetaCyc_GHY4_4092_MONOMER or MetaCyc_GHY4_4093_MONOMER or MetaCyc_GHY4_4115_MONOMER or MetaCyc_GHY4_4116_MONOMER or MetaCyc_GHY4_4185_MONOMER or MetaCyc_GHY4_4187_MONOMER or MetaCyc_GHY4_4188_MONOMER or MetaCyc_GHY4_4203_MONOMER or MetaCyc_GHY4_4213_MONOMER or MetaCyc_GHY4_4215_MONOMER or MetaCyc_GHY4_4240_MONOMER or MetaCyc_GHY4_4242_MONOMER or MetaCyc_GHY4_4243_MONOMER or MetaCyc_GHY4_4244_MONOMER or MetaCyc_GHY4_4246_MONOMER or MetaCyc_GHY4_4248_MONOMER or MetaCyc_GHY4_4249_MONOMER or MetaCyc_GHY4_4250_MONOMER or MetaCyc_GHY4_4270_MONOMER or MetaCyc_GHY4_4271_MONOMER or MetaCyc_GHY4_4273_MONOMER or MetaCyc_GHY4_4274_MONOMER or MetaCyc_GHY4_4293_MONOMER or MetaCyc_GHY4_4294_MONOMER or MetaCyc_GHY4_4296_MONOMER or MetaCyc_GHY4_4297_MONOMER or MetaCyc_GHY4_4298_MONOMER or MetaCyc_GHY4_4359_MONOMER or MetaCyc_GHY4_4361_MONOMER or MetaCyc_GHY4_4363_MONOMER or MetaCyc_GHY4_4364_MONOMER or MetaCyc_GHY4_4370_MONOMER or MetaCyc_GHY4_4374_MONOMER or MetaCyc_GHY4_4381_MONOMER or MetaCyc_GHY4_4383_MONOMER or MetaCyc_GHY4_4422_MONOMER or MetaCyc_GHY4_4424_MONOMER or MetaCyc_GHY4_4430_MONOMER or MetaCyc_GHY4_4457_MONOMER or MetaCyc_GHY4_4464_MONOMER or MetaCyc_GHY4_4505_MONOMER or MetaCyc_GHY4_4506_MONOMER or MetaCyc_GHY4_4509_MONOMER or MetaCyc_GHY4_4510_MONOMER or MetaCyc_GHY4_4511_MONOMER or MetaCyc_GHY4_4534_MONOMER or MetaCyc_GHY4_4539_MONOMER or MetaCyc_GHY4_4540_MONOMER or MetaCyc_GHY4_4542_MONOMER or MetaCyc_GHY4_4547_MONOMER or MetaCyc_GHY4_4548_MONOMER or MetaCyc_GHY4_4549_MONOMER or MetaCyc_GHY4_4550_MONOMER or MetaCyc_GHY4_4551_MONOMER or MetaCyc_GHY4_4552_MONOMER or MetaCyc_GHY4_4566_MONOMER or MetaCyc_GHY4_4577_MONOMER or MetaCyc_GHY4_4602_MONOMER or MetaCyc_GHY4_4606_MONOMER or MetaCyc_GHY4_4607_MONOMER.
- 2 H2O + 2 a phenoxyl radical of a phenolic donor <=> a phenolic donor + hydrogen peroxide in the intracellular. MNXR20621_i (EC 1.11.1.7), encoded by MetaCyc_GHY4_2659_MONOMER.
- H2O + a protein-L-tyrosine phosphate <=> a [protein]-L-tyrosine + phosphate in the intracellular. MNXR20666_i (EC 3.1.3.48), encoded by MetaCyc_GHY4_1714_MONOMER or MetaCyc_GHY4_3113_MONOMER.
- H(+) + ADP + a protein-L-tyrosine phosphate <=> ATP + a [protein]-L-tyrosine in the intracellular. MNXR19561_i (EC 2.7.10.1, 2.7.10.2), encoded by MetaCyc_GHY4_3613_MONOMER.
- H2O + xyloglucan <=> a xyloglucan cellotetraose in the intracellular. MNXR49579_i (EC 3.2.1.-), no gene assigned.
- (6R)-5,10-methenyltetrahydrofolate + ADP + phosphate <=> (6S)-5-formyltetrahydrofolate(2-) + ATP in the intracellular. MNXR2316_i (EC 6.3.3.2), encoded by MetaCyc_GHY4_1103_MONOMER.
- H2O + a phosphoprotein <=> protein polypeptide chain + phosphate in the intracellular. Phosphoprotein phosphohydrolase (EC 3.1.3.16), encoded by MetaCyc_GHY4_2031_MONOMER or MetaCyc_GHY4_2338_MONOMER or MetaCyc_GHY4_3061_MONOMER.
- H2O + chitin <=> chitodextrin in the intracellular. MNXR61689_i (EC 3.2.1.14), encoded by MetaCyc_GHY4_2552_MONOMER or MetaCyc_GHY4_2555_MONOMER.
- H2O + chitodextrin <=> N,N'-diacetylchitobiose in the intracellular. MNXR62643_i (EC 3.2.1.14), encoded by MetaCyc_GHY4_2552_MONOMER or MetaCyc_GHY4_2555_MONOMER.
- H2O + beta-D-GlcpNAc-(1->4)-beta-D-GlcpNAc-(1->4)-beta-D-GlcpNAc <=> N-acetyl-D-glucosamine + N,N'-diacetylchitobiose in the intracellular. MNXR62645_i (EC 3.2.1.52), encoded by MetaCyc_GHY4_1365_MONOMER or MetaCyc_GHY4_2717_MONOMER.
- H2O + peptidoglycan <=> N-acetyl-D-glucosamine + a peptidoglycan with cleaved N-acetyl-glucosamine in the intracellular. MNXR61699_i (EC 3.2.1.17), encoded by MetaCyc_GHY4_2337_MONOMER.
- H2O + chitodextrin <=> beta-D-GlcpNAc-(1->4)-beta-D-GlcpNAc-(1->4)-beta-D-GlcpNAc in the intracellular. MNXR62644_i (EC 3.2.1.14), encoded by MetaCyc_GHY4_2552_MONOMER or MetaCyc_GHY4_2555_MONOMER.
- a phosphorylated isocitrate dehydrogenase + ADP <=> an isocitrate dehydrogenase + ATP in the intracellular. MNXR20632_i (EC 2.7.11.5), encoded by MetaCyc_GHY4_3922_MONOMER.
- H2O + a (1→4)-β-D-xylan <=> xylotetraose in the intracellular. MNXR61727_i (EC 3.2.1.8), encoded by MetaCyc_GHY4_4357_MONOMER.
- H2O + xylotetraose <=> beta-D-xylose in the intracellular. MNXR61705_i (EC 3.2.1.37), no gene assigned.
- a tRNA pseudouridine32 <=> a tRNA uridine32 in the intracellular. MNXR9193_i (EC 5.4.99.28), encoded by MetaCyc_GHY4_2697_MONOMER.
- a 23S rRNA pseudouridine2457 <=> a 23S rRNA uridine2457 in the intracellular. MNXR9197_i (EC 5.4.99.20), encoded by MetaCyc_GHY4_2697_MONOMER.
- a pseudouridine2605 in 23S rRNA <=> a 23S rRNA uridine2605 in the intracellular. MNXR9199_i (EC 5.4.99.22), encoded by MetaCyc_GHY4_2423_MONOMER or MetaCyc_GHY4_2697_MONOMER.
- a 23S rRNA pseudouridine955/2504/2580 <=> a 23S rRNA uridine955/2504/2580 in the intracellular. MNXR21745_i (EC 5.4.99.24), encoded by MetaCyc_GHY4_2697_MONOMER.
- a 23S rRNA pseudouridine2604 <=> a uridine2604 in 23S rRNA in the intracellular. MNXR9198_i (EC 5.4.99.21), encoded by MetaCyc_GHY4_2697_MONOMER.
- a 23S rRNA pseudouridine1911/1915/1917 <=> a 23S rRNA uridine1911/1915/1917 in the intracellular. MNXR21744_i (EC 5.4.99.23), encoded by MetaCyc_GHY4_2697_MONOMER.
- H(+) + GMP(3-) + adenosylcobalamin 5'-phosphate <=> adenosylcobinamide-GDP + alpha-ribazole 5'-phosphate(2-) in the intracellular. MNXR11325_i (EC 2.7.8.26), encoded by MetaCyc_GHY4_1168_MONOMER.
- adenosylcobinamide + GTP <=> adenosylcobinamide phosphate(1-) + GDP(2-) + H(+) in the intracellular. RXN-14063, encoded by MetaCyc_GHY4_1167_MONOMER.
- H2O + dGDP + an oxidized NrdH glutaredoxin-like protein <=> GDP(2-) + a reduced NrdH glutaredoxin-like protein in the intracellular. MNXR63988_i (EC 1.17.4.-), no gene assigned.
- H2O + dADP + an oxidized NrdH glutaredoxin-like protein <=> ADP + a reduced NrdH glutaredoxin-like protein in the intracellular. MNXR63987_i (EC 1.17.4.-), no gene assigned.
- CDP + an oxidized NrdH glutaredoxin-like protein <=> H2O + dCDP + a reduced NrdH glutaredoxin-like protein in the intracellular. MNXR62119_i (EC 1.17.4.-), no gene assigned.
- UDP + a reduced NrdH glutaredoxin-like protein <=> H2O + dUDP + an oxidized NrdH glutaredoxin-like protein in the intracellular. MNXR63986_i (EC 1.17.4.-), no gene assigned.
- H(+) + 1-phosphatidyl-myo-inositol 2-mannose + GDP(2-) <=> a 1-phosphatidyl-1D-myo-inositol + GDP-alpha-D-mannose in the intracellular. MNXR61585_i (EC 2.4.1.57), encoded by MetaCyc_GHY4_170_MONOMER.
- H(+) + guanosine 3',5'-bis(diphosphate) + AMP <=> ATP + GDP(2-) in the intracellular. MNXR55552_i (EC 2.7.6.5), encoded by MetaCyc_GHY4_888_MONOMER or MetaCyc_GHY4_4488_MONOMER.
- single-stranded DNA <=> a short RNA Segment in the intracellular. MNXR63873_i (EC 2.7.7.-), encoded by MetaCyc_GHY4_4074_MONOMER.
- H(+) + UDP-N-acetylmuramoyl-L-alanyl-gamma-D-glutamyl-L-lysyl-D-alanyl-D-alanine(3-) + ADP + phosphate <=> ATP + D-alanyl-D-alanine + UDP-N-acetylmuramoyl-L-alanyl-D-gamma-glutamyl-L-lysine(3-) in the intracellular. MNXR26369_i (EC 6.3.2.10), encoded by MetaCyc_GHY4_1057_MONOMER.
- a peptidoglycan polymer <=> a peptidoglycan polymer with GlcNAc end + a peptidoglycan polymer with 1,6-anhydromuropeptide end in the intracellular. MNXR24217_i (EC 3.2.1.-), encoded by MetaCyc_GHY4_692_MONOMER or MetaCyc_GHY4_3114_MONOMER or MetaCyc_GHY4_3677_MONOMER or MetaCyc_GHY4_4009_MONOMER.
- ATP + double-stranded DNA <=> a negatively supercoiled DNA + ADP + phosphate in the intracellular. MNXR61838_i (EC 5.99.1.3), encoded by MetaCyc_GHY4_4_MONOMER or MetaCyc_GHY4_2848_MONOMER.
- a negatively supercoiled DNA <=> a relaxed DNA in the intracellular. MNXR20040_i (EC 5.99.1.2), encoded by MetaCyc_GHY4_354_MONOMER or MetaCyc_GHY4_4052_MONOMER or MetaCyc_GHY4_4053_MONOMER or MetaCyc_GHY4_2384_MONOMER or MetaCyc_GHY4_2414_MONOMER or MetaCyc_GHY4_2491_MONOMER or MetaCyc_GHY4_3436_MONOMER or MetaCyc_GHY4_3515_MONOMER or MetaCyc_GHY4_3622_MONOMER or MetaCyc_GHY4_4623_MONOMER.
- 3-trans,5-cis-tetradecadienoyl-CoA <=> 2-trans,5-cis-tetradecadienoyl-CoA in the intracellular. MNXR63919_i, no gene assigned.
- H2O + 2-trans,5-cis-tetradecadienoyl-CoA <=> 3-hydroxy-5-cis-tetradecenoyl-CoA in the intracellular. MNXR24269_i, no gene assigned.
- ADP + phosphate + 4-(2'-carboxyphenyl)-4-oxobutyryl-CoA <=> CoA + 2-succinatobenzoate + ATP in the intracellular. MNXR37688_i (EC 6.2.1.26), encoded by MetaCyc_GHY4_2023_MONOMER or MetaCyc_GHY4_2840_MONOMER.
- a cis-2-enoyl-CoA + H2O <=> a (3R)-3-hydroxyacyl-CoA in the intracellular. MNXR22956_i (EC 4.2.1.17), encoded by MetaCyc_GHY4_1770_MONOMER or MetaCyc_GHY4_1771_MONOMER or MetaCyc_GHY4_4589_MONOMER or MetaCyc_GHY4_4590_MONOMER.
- ATP + cob(I)yrinate a,c-diamide <=> adenosylcob(III)yrinate a,c-diamide + triphosphate(4-) in the intracellular. MNXR62102_i (EC 2.5.1.17), encoded by MetaCyc_GHY4_2422_MONOMER.
- beta-lactam + H2O <=> a substituted β-amino acid in the intracellular. beta-Lactamhydrolase (EC 3.5.2.6), encoded by MetaCyc_GHY4_4232_MONOMER or MetaCyc_GHY4_2022_MONOMER or MetaCyc_GHY4_2401_MONOMER.
- H2O + alpha,alpha-trehalose 6-phosphate(2-) <=> beta-D-glucose + beta-D-glucose 6-phosphate(2-) in the intracellular. MNXR24841_i (EC 3.2.1.93), encoded by MetaCyc_GHY4_4556_MONOMER.
- H2O + 3-trans,5-cis-tetradecadienoyl-CoA <=> H(+) + CoA + 3-trans,5-cis-tetradecadienoate in the intracellular. MNXR63918_i (EC 3.1.2.-), encoded by MetaCyc_GHY4_971_MONOMER.
- a DNA containing a apyrimidinic site <=> a damaged DNA pyrimidine in the intracellular. MNXR24138_i (EC 4.2.99.18), encoded by MetaCyc_GHY4_2325_MONOMER.
- a 3'-terminal unsaturated sugar + a 5'-phosphopolynucleotide <=> a DNA containing abasic site in the intracellular. MNXR20028_i (EC 4.2.99.18), encoded by MetaCyc_GHY4_2325_MONOMER.
- a DNA containing pyrimidine dimer + H2O <=> a DNA containing abasic site in the intracellular. MNXR61737_i (EC 3.2.2.17), encoded by MetaCyc_GHY4_625_MONOMER.
- 3-methyladenine + a DNA containing a purinic site <=> a DNA with alkylated adenine + H2O in the intracellular. MNXR24216_i (EC 3.2.2.20), encoded by MetaCyc_GHY4_4475_MONOMER.
- a peptidoglycan dimer (meso-diaminopimelate containing) + 2 H2O <=> a peptidoglycan with D,D cross-links (meso-diaminopimelate containing) + 2 D-alanine zwitterion + Undecaprenyl diphosphate in the intracellular. MNXR62348_i (EC 3.4.16.4), encoded by MetaCyc_GHY4_498_MONOMER or MetaCyc_GHY4_1330_MONOMER or MetaCyc_GHY4_1527_MONOMER.
- H(+) + a peptidoglycan with D,D cross-link (S. aureus) + 4 D-alanine zwitterion + Undecaprenyl diphosphate <=> 2 a peptidoglycan dimer (S. aureus) + 3 H2O in the intracellular. MNXR62278_i (EC 3.4.16.4), encoded by MetaCyc_GHY4_498_MONOMER or MetaCyc_GHY4_1330_MONOMER or MetaCyc_GHY4_1527_MONOMER.
- H(+) + a peptidoglycan dimer (S. aureus) + Undecaprenyl diphosphate <=> 2 undecaprenyldiphospho-N-acetyl-(N-acetylglucosaminyl)muramoyl-L-alanyl-D-isoglutaminyl-(glycyl)5-L-lysyl-D-alanyl-D-alanine in the intracellular. MNXR62347_i (EC 2.4.1.129), encoded by MetaCyc_GHY4_898_MONOMER or MetaCyc_GHY4_1055_MONOMER.
- D-alanine zwitterion + a N-acetylglucosamine--N-acetylmuramyl-(tetrapeptide) pyrophosphoryl-undecaprenol <=> a lipid II + H2O in the intracellular. MNXR19851_i (EC 3.4.16.4), encoded by MetaCyc_GHY4_498_MONOMER or MetaCyc_GHY4_1330_MONOMER or MetaCyc_GHY4_1527_MONOMER.
- H(+) + a peptidoglycan with D,D cross-link (E. faecium) + 4 D-alanine zwitterion + Undecaprenyl diphosphate <=> 2 a peptidoglycan dimer (E. faeciums) + 3 H2O in the intracellular. MNXR62358_i (EC 3.4.16.4), encoded by MetaCyc_GHY4_498_MONOMER or MetaCyc_GHY4_1330_MONOMER or MetaCyc_GHY4_1527_MONOMER.
- H(+) + a peptidoglycan dimer (E. faeciums) + Undecaprenyl diphosphate <=> 2 N-acetylmuramoyl-L-alanyl-D-isoglutaminyl-N-(β-D-asparaginyl)-L-lysyl-D-alanyl-D-alanine-diphosphoundecaprenyl-N-acetylglucosamine in the intracellular. MNXR62357_i (EC 2.4.1.129), encoded by MetaCyc_GHY4_898_MONOMER or MetaCyc_GHY4_1055_MONOMER.
- 4 H2O + 2 a peptidoglycan dimer (mycobacteria) <=> H(+) + a peptidoglycan with D,D cross-links (mycobacteria) + 4 D-alanine zwitterion + ω, mono-trans,octa-cis-decaprenyl diphosphate in the intracellular. MNXR21182_i, encoded by MetaCyc_GHY4_898_MONOMER.
- H(+) + ω, mono-trans,octa-cis-decaprenyl diphosphate + a peptidoglycan dimer (mycobacteria) <=> 2 N-acetylglucosamine--N-acetylmuramyl-(pentapeptide) pyrophosphoryl-decaprenol in the intracellular. MNXR21372_i (EC 2.4.1.-), encoded by MetaCyc_GHY4_898_MONOMER.
- 4 H2O + 2 a peptidoglycan dimer (mycobacteria) <=> H(+) + a peptidoglycan with L,D cross-links (mycobacteria) + 4 D-alanine zwitterion + ω, mono-trans,octa-cis-decaprenyl diphosphate in the intracellular. MNXR21181_i, no gene assigned.
- undecaprenyldiphosphonato-N-acetyl-(N-acetylglucosaminyl)muramoyl-L-alanyl-gamma-D-glutamyl-L-lysyl-D-alanyl-D-alanine + peptidoglycan <=> peptidoglycan + Undecaprenyl diphosphate in the intracellular. MNXR61525_i (EC 2.4.1.129), encoded by MetaCyc_GHY4_898_MONOMER or MetaCyc_GHY4_1055_MONOMER.
- H(+) + a peptidoglycan dimer (tetrapeptide) + Undecaprenyl diphosphate <=> 2 N-acetylmuramoyl-L-alanyl-D-isoglutaminyl-N-(β-D-asparaginyl)-L-lysyl-D-alanine-diphosphoundecaprenyl-N-acetylglucosamine in the intracellular. MNXR62355_i (EC 2.4.1.129), encoded by MetaCyc_GHY4_898_MONOMER or MetaCyc_GHY4_1055_MONOMER.
- H(+) + a peptidoglycan dimer (meso-diaminopimelate containing) + Undecaprenyl diphosphate <=> 2 N-acetylmuramoyl-L-alanyl-D-glutamyl-meso-2,6-diaminopimelyl-D-alanyl-D-alanine-diphosphoundecaprenyl-N-acetylglucosamine in the intracellular. MNXR63920_i (EC 2.4.1.129), encoded by MetaCyc_GHY4_4144_MONOMER or MetaCyc_GHY4_898_MONOMER or MetaCyc_GHY4_1055_MONOMER.
- (S)-4,5-dihydroxypentane-2,3-dione <=> (2S,4S)-2-methyl-2,4-dihydroxydihydrofuran-3-one in the intracellular. MNXR20792_i, no gene assigned.
- H2O + (2S,4S)-2-methyl-2,4-dihydroxydihydrofuran-3-one <=> (2S,4S)-2-methyl-2,3,3,4-tetrahydroxytetrahydrofuran in the intracellular. MNXR20794_i, no gene assigned.
- H(+) + L-xylulose 5-phosphate(2-) + ADP <=> L(or D)-ribulose + ATP in the intracellular. MNXR62122_i (EC 2.7.1.16), encoded by MetaCyc_GHY4_2290_MONOMER.
- H(+) + ADP + L-ribulose 5-phosphate(2-) <=> ATP + L-ribulose in the intracellular. MNXR5448_i (EC 2.7.1.16), no gene assigned.
- L-ribulose <=> L-arabinopyranose in the intracellular. MNXR5440_i (EC 5.3.1.4), no gene assigned.
- (S)-4,5-dihydroxypentane-2,3-dione <=> (2R,4S)-2-methyl-2,4-dihydroxydihydrofuran-3-one in the intracellular. MNXR62124_i, no gene assigned.
- H2O + (2R,4S)-2-methyl-2,4-dihydroxydihydrofuran-3-one <=> (2R,4S)-2-methyltetrahydrofuran-2,3,3,4-tetrol in the intracellular. MNXR62125_i, no gene assigned.
- 2-Hydroxy-2,4-pentadienoate <=> (3Z)-2-oxopent-3-enoate in the intracellular. MNXR63002_i, no gene assigned.
- a mismatched DNA base pair <=> a properly matched DNA base pair in the intracellular. MNXR24145_i, encoded by MetaCyc_GHY4_457_MONOMER or MetaCyc_GHY4_3813_MONOMER.
- H2O + adenosylcobalamin 5'-phosphate <=> adenosylcobalamin + phosphate in the intracellular. MNXR9339_i (EC 3.1.3.73), encoded by MetaCyc_GHY4_1169_MONOMER.
- H(+) + D-ribulose 5-phosphate(2-) + ADP <=> ATP + D-ribulose in the intracellular. MNXR4586_i (EC 2.7.1.16, 2.7.1.47), no gene assigned.
- 2 H(+) + N-ethylmaleimide <=> N-ethylsuccinimide in the intracellular. MNXR24195_i (EC 1.-.-.-), encoded by MetaCyc_GHY4_2303_MONOMER.
- peptidylproline (ω = 180) <=> peptidylproline (ω = 0) in the intracellular. MNXR49336_i (EC 5.2.1.8), encoded by MetaCyc_GHY4_989_MONOMER or MetaCyc_GHY4_474_MONOMER or MetaCyc_GHY4_924_MONOMER or MetaCyc_GHY4_982_MONOMER or MetaCyc_GHY4_3759_MONOMER or MetaCyc_GHY4_4043_MONOMER or MetaCyc_GHY4_4310_MONOMER or MetaCyc_GHY4_4329_MONOMER or MetaCyc_GHY4_4339_MONOMER.
- AMP + RNase II substrate with no poly-A tail <=> RNase II poly-A substrate mRNA in the intracellular. MNXR24324_i (EC 3.1.13.1), encoded by MetaCyc_GHY4_792_MONOMER or MetaCyc_GHY4_3745_MONOMER or MetaCyc_GHY4_114_MONOMER or MetaCyc_GHY4_1397_MONOMER or MetaCyc_GHY4_2399_MONOMER or MetaCyc_GHY4_4333_MONOMER.
- a DNA segment <=> a DNA segment in reverse orientation in the intracellular. MNXR24194_i (EC 5.99.1.-), encoded by MetaCyc_GHY4_1783_MONOMER or MetaCyc_GHY4_2234_MONOMER.
- a protein with correct disulfide bonds <=> a protein with incorrect disulfide bonds in the intracellular. MNXR20038_i (EC 5.3.4.1), encoded by MetaCyc_GHY4_1136_MONOMER or MetaCyc_GHY4_4306_MONOMER.
- an AP(apurinic or apyrimidinic) site created by glycosylic bond cleavage <=> AP site removed from DNA in the intracellular. MNXR19648_i (EC 3.1.21.2), encoded by MetaCyc_GHY4_2758_MONOMER.
- CMP + H2O <=> cytidine + phosphate in the intracellular. RXN-14026, encoded by MetaCyc_GHY4_748_MONOMER.
- H2O + phosphatidylglycerophosphate (1-octadecenoyl(9Z), 2-palmitoyl) <=> phosphate + 1-18:1-2-16:0-phosphatidylglycerol in the intracellular. MNXR62919_i (EC 3.1.3.27), encoded by MetaCyc_GHY4_774_MONOMER.
- ADP + single-stranded DNA + phosphate <=> a supercoiled duplex DNA + ATP in the intracellular. MNXR63871_i, encoded by MetaCyc_GHY4_382_MONOMER or MetaCyc_GHY4_428_MONOMER or MetaCyc_GHY4_1751_MONOMER or MetaCyc_GHY4_3509_MONOMER.
- glycine + L-tyrosine zwitterion + L-aspartate(1-) + L-lysinium(1+) + L-threonine zwitterion + L-isoleucine zwitterion + L-leucine zwitterion + L-valine zwitterion + L-argininium(1+) + L-asparagine zwitterion + glutamate(1-) + L-glutamine zwitterion + L-proline + L-histidine zwitterion + L-alanine zwitterion + L-serine + L-cysteine zwitterion + L-methionine zwitterion + L-phenylalanine + L-tryptophan zwitterion + AMP + GMP(3-) + CMP + UMP(2-) + dAMP + dGMP(2-) + dCMP(2-) + dTMP + glycogen + ATP => ADP + phosphate + biomass in the biomass. BIOMASS_REACTION, no gene assigned.
- H(+) + thiamine(1+) monophosphate(2-) + ADP <=> ATP + thiamine(1+) in the intracellular. MNXR5103_i (EC 2.7.1.89), encoded by MetaCyc_GHY4_2718_MONOMER.
- H2O + long chain polyphosphate <=> long chain polyphosphate + phosphate in the intracellular. MNXR20341_i (EC 3.6.1.11), encoded by MetaCyc_GHY4_383_MONOMER or MetaCyc_GHY4_2670_MONOMER.
- ATP + long chain polyphosphate <=> long chain polyphosphate + ADP in the intracellular. MNXR20651_i (EC 2.7.4.1), encoded by MetaCyc_GHY4_2669_MONOMER.
- hydrogen peroxide + 2 Betanidin <=> betanidin quinone + 2 H2O + Betanidin in the intracellular. MNXR63593_i (EC 1.11.1.7), encoded by MetaCyc_GHY4_2659_MONOMER.
- polypeptide <=> 2 polypeptide in the intracellular. MNXR19827_i (EC 3.4.11.-, 3.4.11.2, 3.4.21.-), encoded by MetaCyc_GHY4_4161_MONOMER or MetaCyc_GHY4_4163_MONOMER or MetaCyc_GHY4_1593_MONOMER.